AGORA2 Cronobacter sakazakii E764: Reactions with no subsystem
Organism: Cronobacter sakazakii E764
28 reactions and 18 genes.

- ADP [cytosol] + 4 H+ [periplasm] + phosphate [cytosol] => ATP [cytosol] + H2O [cytosol] + 3 H+ [cytosol]. ATP synthase (four protons for one ATP), periplasmatic, no gene assigned.
- 2 H+ [cytosol] + 0.5 O2 [cytosol] + Ubiquinol-8 [cytosol] => H2O [cytosol] + 2 H+ [periplasm] + Ubiquinone-8 [cytosol]. cytochrome oxidase bd (ubiquinol-8: 2 protons), periplasmatic, no gene assigned.
- Formate [cytosol] + 3 H+ [cytosol] + Ubiquinone-8 [cytosol] => CO2 [cytosol] + 2 H+ [periplasm] + Ubiquinol-8 [cytosol]. formate dehydrogenase (quinone-8: 2 protons), periplasmatic, no gene assigned.
- Reduced FMN + Isethionic acid + O2 => FMN + glycolaldehyde + H2O + H+ + Sulfite in the cytosol. FMNH2-dependent monooxygenase (EC 1.14.14.5), encoded by WP_038881041.1 or UOK_RS0117130.
- Reduced FMN + methanesulfonate + O2 => formaldehyde + FMN + H2O + H+ + Sulfite in the cytosol. FMNH2-dependent monooxygenase (methanesulfonate) (EC 1.14.14.34, 1.14.14.5, 1.14.14.), encoded by WP_038881041.1 or UOK_RS0117130.
- ethanesulfonate + Reduced FMN + O2 => Acetaldehyde + FMN + H2O + H+ + Sulfite in the cytosol. FMNH2-dependent monooxygenase (ethanesulfonate), encoded by UOK_RS0117130 or WP_038881041.1.
- butanesulfonate + Reduced FMN + O2 => Butanal + FMN + H2O + H+ + Sulfite in the cytosol. FMNH2-dependent monooxygenase (butanesulfonate) (EC 1.14.14.5), encoded by WP_038881041.1 or UOK_RS0117130.
- Reduced FMN + hexanesulfonate + O2 => FMN + H2O + H+ + hexanal + Sulfite in the cytosol. FMN-dependent monooxygenase (hexanesulfonate), encoded by WP_038881041.1 or UOK_RS0117130.
- Reduced FMN + O2 + sulfoacetate => FMN + glyoxylate + H2O + H+ + Sulfite in the cytosol. FMNH2-dependent monooxygenase (sulfoacetate), encoded by UOK_RS0117130 or WP_038881041.1.
- 2 Fe2+ + H+ + NAD+ <=> 2 Fe3+ + NADH in the cytosol. Fe2 NAD oxidoreductase, encoded by UOK_RS0117690.
- 0.0030965 10-Formyltetrahydrofolate + 0.0030965 2-Demethylmenaquinone 8 + 0.0030965 5-Methyltetrahydrofolate + 0.0030965 acyl carrier protein + 0.025011 Peptidoglycan polymer (n subunits) + 0.0030965 Adenosylcobalamin + 0.42793 L-alanine + 0.0030965 S-Adenosyl-L-methionine + 0.2467 L-arginine + 0.20083 L-asparagine + 0.20083 L-aspartate + 40.1102 ATP + 0.0030965 calcium(2+) + 0.0030965 Chloride + 0.010648 cardiolipin (tetraoctadecanoyl, n-C18:0) + 0.010648 cardiolipin (14-methyl-hexadecanoyl, anteiso-C17) + 0.010648 cardiolipin (15-methyl-hexadecanoyl, iso-C17) + 0.0030965 CoA + 0.0030965 Co2+ + 0.025011 core oligosaccharide lipid A + 0.084104 CTP + 0.0030965 Cu2+ + 0.076147 L-cysteine + 0.013777 dATP + 0.018262 dCTP + 0.018262 dGTP + DNA replication + 0.02504 dTDP-L-rhamnose + 0.013777 dTTP + 0.0030965 FAD + 0.0030965 Fe2+ + 0.0030965 Fe3+ + 0.21909 L-glutamine + 0.21909 L-glutamate + 0.50987 Glycine + 0.0030965 Reduced glutathione + 0.13541 GTP + 35.5403 H2O + 0.079264 L-histidine + 0.2418 L-isoleucine + 0.0030965 potassium + 0.02504 KDO(2)-lipid IV(A) with laurate + 0.37539 L-leucine + 0.28544 L-lysine + 0.1278 L-methionine + 0.0030965 magnesium + 0.0030965 Mn2+ + 0.0030965 Menaquinone 8 + 0.0030965 NAD+ + 0.0030965 NADP+ + 0.010648 phosphatidylethanolamine (dioctadecanoyl, n-C18:0) + 0.010648 Phosphatidylethanolamine (14-methyl-hexadecanoyl, anteiso-C17) + 0.010648 Phosphatidylethanolamine (15-methyl-hexadecanoyl, iso-C17) + 0.010648 Phosphatidylglycerol (dioctadecanoyl, n-C18:0) + 0.010648 Phosphatidylglycerol (14-methyl-hexadecanoyl, anteiso-C17) + 0.010648 Phosphatidylglycerol (15-methyl-hexadecanoyl, iso-C17) + 0.15452 L-phenylalanine + 0.0030965 Protoheme + 0.18435 L-proline + Protein biosynthesis + 0.0030965 Putrescine + 0.0030965 Pyridoxal 5-phosphate + 0.0030965 Ubiquinone-8 + 0.0030965 Riboflavin + RNA transcription + 0.17946 L-serine + 0.0030965 Siroheme + 0.0030965 sulfate + 0.0030965 Spermidine + 0.0030965 5,6,7,8-Tetrahydrofolate + 0.0030965 Thiamine diphosphate + 0.21107 L-threonine + 0.047202 L-tryptophan + 0.12068 L-tyrosine + 0.025011 Undecaprenyl diphosphate + 0.090832 UTP + 0.35223 L-valine + 0.0030965 Zinc => 0.025011 Peptidoglycan polymer (n-1 subunits) + 40 ADP + 0.0030965 apoprotein + Produced biomass + 0.0030965 Cobinamide + 0.0030965 5,6-Dimethylbenzimidazole + 40 H+ + 39.9969 phosphate + 0.4846 Diphosphate in the cytosol. bio1, no gene assigned.
- H+ + NADH + Riboflavin => NAD+ + Reduced riboflavin in the cytosol. flavin reductase (NAD) (EC 1.5.1.36, 1.5.1.41), encoded by UOK_RS0118880.
- Reduced ferredoxin + NADP+ => Oxidized ferredoxin + H+ + NADPH in the cytosol. frdo (EC 1.18.1.2), encoded by UOK_RS0106410 or fpr [WP_012126116.1].
- Hydrogen [cytosol] + 2 H+ [cytosol] + Ubiquinone-8 [cytosol] => 2 H+ [periplasm] + Ubiquinol-8 [cytosol]. hydrogenase (ubiquinone-8: 2 protons), periplasmatic, no gene assigned.
- H+ + NADH + Ubiquinone-8 => NAD+ + Ubiquinol-8 in the cytosol. NADH dehydrogenase (ubiquinone-8 ) (EC 1.6.5.3), encoded by UOK_RS0116485 or WP_012125069.1.
- 4.5 H+ [cytosol] + NADH [cytosol] + Ubiquinone-8 [cytosol] => 3.5 H+ [periplasm] + NAD+ [cytosol] + Ubiquinol-8 [cytosol]. NADH dehydrogenase (ubiquinone-8 & 3.5 protons), periplasmatic, no gene assigned.
- 2 H+ [cytosol] + Nitrate [cytosol] + Ubiquinol-8 [cytosol] => H2O [cytosol] + 2 H+ [periplasm] + Nitrite [cytosol] + Ubiquinone-8 [cytosol]. Nitrate reductase (Ubiquinol-8), periplasmatic, no gene assigned.
- 5 H+ + 3 NADH + Nitrite => 2 H2O + 3 NAD+ + Ammonium in the cytosol. nitrite Reductase (NADH) (EC 1.7.1.15), encoded by UOK_RS0104565 and (UOK_RS0104560 or UOK_RS0113395) and UOK_RS0113400.
- 5 H+ + 3 NADPH + Nitrite => 2 H2O + 3 NADP+ + Ammonium in the cytosol. Nitrite reductase (NADP) (EC 1.7.1.4), encoded by (UOK_RS0104560 or UOK_RS0113395) or UOK_RS0104565.
- Glycerol 3-phosphate + Chinone <=> Dihydroxyacetone phosphate + Hydroquinone in the cytosol. sn-glycerol 3-phosphate:quinone oxidoreductase, encoded by glpD [WP_004388025.1].
- 2 H+ [cytosol] + Menaquinol 8 [cytosol] + 0.5 O2 [cytosol] => H2O [cytosol] + 2 H+ [periplasm] + Menaquinone 8 [cytosol]. cytochrome oxidase bd (menaquinol-8: 2 protons), periplasmatic, no gene assigned.
- H+ + Menaquinone 8 + NADH => Menaquinol 8 + NAD+ in the cytosol. NADH dehydrogenase (menaquinone-8 & 0 protons) (EC 1.6.5.3), encoded by UOK_RS0116485 or WP_012125069.1.
- Dimethyl sulfoxide + Menaquinol 8 => Dimethyl sulfide + H2O + Menaquinone 8 in the cytosol. Dimethyl sulfoxide reductase (Menaquinol 8) (EC 1.8.5.3), encoded by (UOK_RS0114305 or UOK_RS0114975) and UOK_RS0114315 and (UOK_RS0114310 or UOK_RS0114980).
- 2 H+ [cytosol] + Menaquinol 8 [cytosol] + Nitrate [cytosol] => H2O [cytosol] + 2 H+ [periplasm] + Menaquinone 8 [cytosol] + Nitrite [cytosol]. Nitrate reductase (Menaquinol-8), periplasmatic, no gene assigned.
- H+ + Menaquinol 8 + Trimethylamine N-oxide => H2O + Menaquinone 8 + trimethylamine in the cytosol. Trimethylamine N-oxide reductase (menaquinol 8) (EC 1.6.6.9), encoded by (UOK_RS0114305 or UOK_RS0114975) and (UOK_RS0114310 or UOK_RS0114980) and UOK_RS0114315.
- 2-Demethylmenaquinol 8 + Dimethyl sulfoxide => 2-Demethylmenaquinone 8 + Dimethyl sulfide + H2O in the cytosol. Dimethyl sulfoxide reductase (Demethylmenaquinol 8) (EC 1.8.5.3), encoded by (UOK_RS0114980 or UOK_RS0114310) and UOK_RS0114315 and (UOK_RS0114975 or UOK_RS0114305).
- 2-Demethylmenaquinone 8 + H+ + NADH => 2-Demethylmenaquinol 8 + NAD+ in the cytosol. NADH dehydrogenase (demethylmenaquinone-8 & 0 protons) (EC 1.6.5.3), encoded by UOK_RS0116485 or WP_012125069.1.
- 2-Demethylmenaquinol 8 + H+ + Trimethylamine N-oxide => 2-Demethylmenaquinone 8 + H2O + trimethylamine in the cytosol. Trimethylamine N-oxide reductase (demethylmenaquinol 8) (EC 1.6.6.9), encoded by (UOK_RS0114305 or UOK_RS0114975) and UOK_RS0114315 and (UOK_RS0114980 or UOK_RS0114310).

Genes: UOK_RS0114305, UOK_RS0114975, UOK_RS0114315, UOK_RS0114310, UOK_RS0114980, WP_038881041.1, UOK_RS0117130, UOK_RS0117690, UOK_RS0118880, UOK_RS0106410, fpr, UOK_RS0116485, WP_012125069.1, UOK_RS0104565, UOK_RS0104560, UOK_RS0113395, UOK_RS0113400, glpD